One subsystem of Path2Models BMID000000141244, a genome-scale metabolic model of Salmonella enterica subsp. enterica serovar Typhimurium str. 798: 28 reactions and 28 genes.
The model assigns no subsystems; reactions are grouped by the KEGG pathway of their KEGG reaction, so a group may be only a fragment of its pathway. Arrows are two-way because the pipeline did not curate directions.

reaction | equation | compartment | EC | gene rule | PMID
dihydrofolate:NAD+ oxidoreductase | H(+) + NADH(2-) + folate <-> dihydrofolate(2-) + NAD(+) | intracellular | 1.5.1.3 | UMN798_0097 | -
5,6,7,8-tetrahydrofolate:NAD+ oxidoreductase | H(+) + NADH(2-) + dihydrofolate(2-) <-> (6S)-5,6,7,8-tetrahydrofolate + NAD(+) | intracellular | 1.5.1.3 | UMN798_0097 | -
5,6,7,8-tetrahydrofolate:NAD+ oxidoreductase | 2 H(+) + 2 NADH(2-) + folate <-> (6S)-5,6,7,8-tetrahydrofolate + 2 NAD(+) | intracellular | 1.5.1.3 | UMN798_0097 | -
5,6,7,8-tetrahydrofolate:NADP+ oxidoreductase | H(+) + dihydrofolate(2-) + NADPH <-> NADP(+) + (6S)-5,6,7,8-tetrahydrofolate | intracellular | 1.5.1.3 | UMN798_0097 or MetaCyc_GH9O_111_MONOMER | -
dihydrofolate:NADP+ oxidoreductase | H(+) + NADPH + folate <-> dihydrofolate(2-) + NADP(+) | intracellular | 1.5.1.3 | UMN798_0097 | -
7,8-dihydropteroate:L-glutamate ligase (ADP-forming) | H(+) + dihydrofolate(2-) + ADP + phosphate <-> ATP + L-glutamate + 7,8-dihydropteroate | intracellular | 6.3.2.12, 6.3.2.17 | UMN798_2553 or MetaCyc_GH9O_603_MONOMER | -
2-amino-4-hydroxy-6-hydroxymethyl-7,8-dihydropteridine-diphosphate:4-aminobenzoate 2-amino-4-hydroxydihydropteridine-6-methenyltransferase | 2-Amino-4-hydroxy-6-hydroxymethyl-7,8-dihydropteridine diphosphate + 4-aminobenzoate <-> diphosphate(3-) + 7,8-dihydropteroate | intracellular | 2.5.1.15 | UMN798_3584 or MetaCyc_GH9O_4099_MONOMER | -
2-amino-4-hydroxy-6-hydroxymethyl-7,8-dihydropteridine:4-aminobenzoate 2-amino-4-hydroxydihydropteridine-6-methenyltransferase | H2O + 7,8-dihydropteroate <-> 4-aminobenzoate + 2-amino-6-(hydroxymethyl)-7,8-dihydropteridin-4-ol | intracellular | 2.5.1.15 | UMN798_3584 | -
ATP:2-amino-4-hydroxy-6-hydroxymethyl-7,8-dihydropteridine 6'-pyrophosphotransferase | H(+) + 2-Amino-4-hydroxy-6-hydroxymethyl-7,8-dihydropteridine diphosphate + AMP <-> ATP + 2-amino-6-(hydroxymethyl)-7,8-dihydropteridin-4-ol | intracellular | 2.7.6.3 | UMN798_0203 | -
2-amino-4-hydroxy-6-(D-erythro-1,2,3-trihydroxypropyl)-7,8-dihydropteridine glycolaldehyde-lyase | 7,8-dihydroneopterin <-> glycolaldehyde + 2-amino-6-(hydroxymethyl)-7,8-dihydropteridin-4-ol | intracellular | 4.1.2.25 | UMN798_3488 or MetaCyc_GH9O_3991_MONOMER | -
4-amino-4-deoxychorismate pyruvate-lyase | H(+) + pyruvate + 4-aminobenzoate <-> 4-amino-4-deoxychorismate(1-) | intracellular | 4.1.3.38 | UMN798_1245 or MetaCyc_GH9O_2322_MONOMER | -
chorismate:L-glutamine aminotransferase | chorismate(2-) + L-glutamine zwitterion <-> 4-amino-4-deoxychorismate(1-) + L-glutamate | intracellular | 2.6.1.85 | UMN798_1920 or UMN798_3768 or MetaCyc_GH9O_515_MONOMER or MetaCyc_GH9O_1388_MONOMER or MetaCyc_GH9O_1518_MONOMER or MetaCyc_GH9O_4305_MONOMER | -
Tetrahydrofolyl-[Glu](n):L-glutamate gamma-ligase (ADP-forming) | Tetrahydrofolyl-[Glu](n) + ATP + L-glutamate <-> Tetrahydrofolyl-[Glu](n) + ADP + phosphate | intracellular | 6.3.2.17 | UMN798_2553 | -
Tetrahydrofolate:L-glutamate gamma-ligase (ADP-forming) | ATP + (6S)-5,6,7,8-tetrahydrofolate + L-glutamate <-> a tetrahydrofolate-glutamate + ADP + phosphate | intracellular | 6.3.2.17 | UMN798_2553 | -
GTP 8,9-lyase (cyclic pyranopterin monophosphate-forming) | H2O + GTP <-> diphosphate(3-) + cyclic pyranopterin monophosphate hydrate | intracellular | 4.1.99.18 | UMN798_0871 or UMN798_0873 | -
R09395 | cyclic pyranopterin monophosphate hydrate + 2 a sulfur acceptor <-> Molybdopterin | intracellular | - | UMN798_0874 or UMN798_0875 | -
R04638 | H2O + 7,8-dihydroneopterin 3'-triphosphate(4-) <-> H(+) + diphosphate(3-) + 7,8-dihydroneopterin 3'-phosphate(2-) | intracellular | 3.6.1.-, 3.6.1.n4 | MetaCyc_GH9O_1262_MONOMER | -
R04621 | phosphate + 7,8-dihydroneopterin <-> 7,8-dihydroneopterin 3'-phosphate(2-) + H2O | intracellular | 3.6.1.- | - | -
5,6,7,8-tetrahydrofolate:NADP+ oxidoreductase | 2 H(+) + 2 NADPH + folate <-> 2 NADP(+) + (6S)-5,6,7,8-tetrahydrofolate | intracellular | 1.5.1.3 | UMN798_0097 | -
7-aminomethyl-7-carbaguanine:NADP+ oxidoreductase | 3 H(+) + 7-cyano-7-deazaguanine + 2 NADPH <-> 7-ammoniomethyl-7-deazaguanine + 2 NADP(+) | intracellular | 1.7.1.13 | UMN798_3226 or MetaCyc_GH9O_3681_MONOMER | -
GTP 8,9-hydrolase | H(+) + H2O + GTP <-> Formamidopyrimidine nucleoside triphosphate | intracellular | 3.5.4.16 | UMN798_2368 | -
formamidopyrimidine nucleoside triphosphate amidohydrolase | H2O + Formamidopyrimidine nucleoside triphosphate <-> 2 H(+) + formate + triaminopyrimidine triphosphate | intracellular | 3.5.4.16 | UMN798_2368 | -
2,5-Diaminopyrimidine nucleoside triphosphate mutase | H(+) + triaminopyrimidine triphosphate <-> 2,5-Diamino-6-(5'-triphosphoryl-3',4'-trihydroxy-2'-oxopentyl)- amino-4-oxopyrimidine | intracellular | 3.5.4.16 | UMN798_2368 | -
2-Amino-4-hydroxy-6-(erythro-1,2,3-trihydroxypropyl) dihydropteridine triphosphate hydrolase | H(+) + H2O + 7,8-dihydroneopterin 3'-triphosphate(4-) <-> 2,5-Diamino-6-(5'-triphosphoryl-3',4'-trihydroxy-2'-oxopentyl)- amino-4-oxopyrimidine | intracellular | 3.5.4.16 | UMN798_2368 | -
7-carboxy-7-carbaguanine:ammonia ligase (ADP-forming) | H(+) + H2O + 7-cyano-7-deazaguanine + ADP + phosphate <-> NH4(+) + ATP + 7-carboxy-7-deazaguanine | intracellular | 6.3.4.20 | UMN798_0499 | -
6-carboxy-5,6,7,8-tetrahydropterin ammonia-lyase | H(+) + 6-carboxy-5,6,7,8-tetrahydropterin <-> NH4(+) + 7-carboxy-7-deazaguanine | intracellular | 4.3.99.3 | UMN798_3208 | -
2-amino-4-hydroxy-6-(erythro-1,2,3-trihydroxypropyl) dihydropteridine triphosphate lyase | H(+) + triphosphate(4-) + 6-pyruvoyl-5,6,7,8-tetrahydropterin <-> H(+) + 7,8-dihydroneopterin 3'-triphosphate(4-) | intracellular | 4.2.3.12 | UMN798_3203 | -
7,8-dihydroneopterin 3'-triphosphate acetaldehyde-lyase (6-carboxy-5,6,7,8-tetrahydropterin and triphosphate-forming) | H(+) + H2O + 7,8-dihydroneopterin 3'-triphosphate(4-) <-> 2 H(+) + 6-carboxy-5,6,7,8-tetrahydropterin + triphosphate(4-) + acetaldehyde | intracellular | 4.1.2.50 | UMN798_3203 | -

Genes: UMN798_0097, MetaCyc_GH9O_111_MONOMER, UMN798_1920, UMN798_3768, MetaCyc_GH9O_515_MONOMER, MetaCyc_GH9O_1388_MONOMER, MetaCyc_GH9O_1518_MONOMER, MetaCyc_GH9O_4305_MONOMER, UMN798_1245, MetaCyc_GH9O_2322_MONOMER, UMN798_2553, MetaCyc_GH9O_603_MONOMER, UMN798_3584, MetaCyc_GH9O_4099_MONOMER, UMN798_0203, UMN798_3488, MetaCyc_GH9O_3991_MONOMER, UMN798_2368, UMN798_3203, UMN798_0871, UMN798_0873, UMN798_0874, UMN798_0875, UMN798_3208, UMN798_0499, UMN798_3226, MetaCyc_GH9O_3681_MONOMER, MetaCyc_GH9O_1262_MONOMER

Subsystem: Folate biosynthesis